Flavonoid biosynthesis in Chlamydomonas reinhardtii
Subsystem of Chlamydomonas_reinhardtii_SEED_model (dengxiao01/model_contorl), a genome-scale metabolic model of Chlamydomonas reinhardtii. It holds 4 reactions.
The model file names no subsystems; reactions are grouped by the subsystem or pathway that their identifiers have in BiGG, VMH, KEGG or MetaCyc, so a group may be only a fragment of its pathway.

1. Malonyl-CoA:4-Coumaroyl-CoA malonyltransferase(cyclizing) (rxn01179_c0), EC 2.3.1.74
   3 H+ + 3 Malonyl-CoA + 4-Coumaroyl-CoA → 4 CoA + 3 CO2 + Isosalipurpol  (cytosol_0)
   Genes: unknown gene

2. Malonyl-CoA:4-Coumaroyl-CoA malonyltransferase(cyclizing) (rxn01179_n0), EC 2.3.1.74
   3 H+ + 3 Malonyl-CoA + 4-Coumaroyl-CoA → 4 CoA + 3 CO2 + Isosalipurpol  (nucleus_0)
   Genes: unknown gene

3. Malonyl-CoA:4-Coumaroyl-CoA malonyltransferase(cyclizing) (rxn01179_r0), EC 2.3.1.74
   3 H+ + 3 Malonyl-CoA + 4-Coumaroyl-CoA → 4 CoA + 3 CO2 + Isosalipurpol  (endoplasmic_Reticulum_0)
   Genes: unknown gene

4. flavonoid,NADPH:oxygen oxidoreductase (3'-hydroxylating) (rxn01765_r0), EC 1.14.13.21, 1.14.13.88
   NADPH + O2 + H+ + Naringenin → H2O + NADP + Eriodictyol  (endoplasmic_Reticulum_0)
   Genes: unknown gene